Cholesterol metabolism in Escherichia coli P0299438 9
Subsystem of AGORA2 Escherichia coli P0299438 9, a genome-scale metabolic model of Escherichia coli P0299438 9, version 2.01. It holds 4 reactions and 3 genes.

- Dimethylallyl diphosphate + Isopentenyl diphosphate -> Geranyl diphosphate + Diphosphate in the cytosol. Dimethylallyltranstransferase (EC 2.5.1.1), encoded by ECP02994389_RS02040 and ECP02994389_RS16985 and unknown genes. Rhea 22411; KEGG R01658; MetaNetX MNXR97512.
- Geranyl diphosphate + Isopentenyl diphosphate -> Farnesyl diphosphate + Diphosphate in the cytosol. Geranyltranstransferase (EC 2.5.1.10), encoded by ECP02994389_RS02040 and unknown gene and ECP02994389_RS16985 and unknown gene. Rhea 19364; KEGG R02003; MetaNetX MNXR99634.
- Farnesyl diphosphate + Isopentenyl diphosphate -> 2-trans,6-trans,10-trans-geranylgeranyl diphosphate(3-) + Diphosphate in the cytosol. Farnesyltranstransferase (EC 2.5.1.29), encoded by ECP02994389_RS16985. MetaNetX MNXR55435.
- Farnesyl diphosphate + Isopentenyl diphosphate -> Diphosphate + trans,trans,cis-Geranylgeranyl diphosphate in the cytosol. Farnesyltranstransferase (Trans, Trans, Cis-Geranylgeranyl Diphosphate-Generating) (EC 2.5.1.-), encoded by ECP02994389_RS00825. MetaNetX MNXR99666.

Genes: ECP02994389_RS02040, ECP02994389_RS16985, ECP02994389_RS00825